Lactobacillus plantarum 19L3 (Tjmoutinho/Lactobacillus): Streptomycin biosynthesis
Organism: Lactiplantibacillus plantarum 19L3
7 reactions and 18 genes.
The model file names no subsystems; reactions are grouped by the subsystem or pathway that their identifiers have in BiGG, VMH, KEGG or MetaCyc, so a group may be only a fragment of its pathway.

reaction | equation | compartment | EC | gene rule | PMID
dTTP:alpha-D-glucose-1-phosphate thymidylyltransferase | Glucose-1-phosphate + TTP ⇌ PPi + dTDPglucose | cytosol | 2.7.7.24 | 1399793_._4_._peg_._2461 or 1399793_._4_._peg_._2570 or 1399793_._4_._peg_._3213 or 1399793_._4_._peg_._3241 | -
dTDPglucose 4,6-hydro-lyase | dTDPglucose → H2O + dTDP-4-oxo-6-deoxy-D-glucose | cytosol | 4.2.1.46 | 1399793_._4_._peg_._2463 or 1399793_._4_._peg_._285 or 1399793_._4_._peg_._286 or 1399793_._4_._peg_._290 or 1399793_._4_._peg_._3215 | -
dTDP-4-dehydro-6-deoxy-D-glucose 3,5-epimerase | dTDP-4-oxo-6-deoxy-D-glucose ⇌ dTDP-4-oxo-L-rhamnose | cytosol | 5.1.3.13 | 1399793_._4_._peg_._2462 or 1399793_._4_._peg_._3214 or 1399793_._4_._peg_._3242 | -
dTDP-6-deoxy-L-mannose:NADP+ 4-oxidoreductase | NADP + dTDP-rhamnose ⇌ NADPH + H+ + dTDP-4-oxo-L-rhamnose | cytosol | 1.1.1.133 | (1399793_._4_._peg_._2464 or 1399793_._4_._peg_._3216) or (1399793_._4_._peg_._2464 or 1399793_._4_._peg_._3216) | -
1D-myo-Inositol 3-phosphate phosphohydrolase | H2O + Inositol 3-phosphate → Phosphate + L-Inositol | cytosol | 3.1.3.25 | 1399793_._4_._peg_._2634 | -
ATP:streptomycin 6-phosphotransferase | ATP + Streptomycin ⇌ ADP + Streptomycin 6-phosphate | cytosol | 2.7.1.72 | 1399793_._4_._peg_._1127 or 1399793_._4_._peg_._1601 | -
ATP:D-glucose 6-phosphotransferase | ATP + D-Glucose ⇌ ADP + H+ + D-glucose-6-phosphate | cytosol | 2.7.1.1, 2.7.1.2 | 1399793_._4_._peg_._2965 | -

Genes: 1399793_._4_._peg_._2462, 1399793_._4_._peg_._3214, 1399793_._4_._peg_._3242, 1399793_._4_._peg_._2463, 1399793_._4_._peg_._285, 1399793_._4_._peg_._286, 1399793_._4_._peg_._290, 1399793_._4_._peg_._3215, 1399793_._4_._peg_._2461, 1399793_._4_._peg_._2570, 1399793_._4_._peg_._3213, 1399793_._4_._peg_._3241, 1399793_._4_._peg_._2634, 1399793_._4_._peg_._1127, 1399793_._4_._peg_._1601, 1399793_._4_._peg_._2965, 1399793_._4_._peg_._2464, 1399793_._4_._peg_._3216